Purine metabolism - Haemophilus influenzae F3031 (nontypeable)
KEGG pathway hif00230
Organism: Haemophilus influenzae F3031 (nontypeable) (Prokaryotes > Bacteria > other Gammaproteobacteria > Haemophilus)
Projected from a reference pathway through KEGG orthologs, so not all of it need apply to this organism.
Class: Metabolism > Nucleotide metabolism

Guanine ribonucleotide biosynthesis, IMP => GDP,GTP (module M00050, complete in this genome)
Step 1: IMP => Xanthosine 5'-phosphate. IMP + NAD+ + H2O <=> Xanthosine 5'-phosphate + NADH + H+ (R01130, EC 1.1.1.205). Catalysed by IMP dehydrogenase: HIBPF_01600.
Step 2: Xanthosine 5'-phosphate => GMP. ATP + Xanthosine 5'-phosphate + Ammonia <=> AMP + Diphosphate + GMP (R01230, EC 6.3.5.2). Catalysed by GMP synthase (glutamine-hydrolysing): HIBPF_01610. Alternatively: ATP + Xanthosine 5'-phosphate + L-Glutamine + H2O <=> AMP + Diphosphate + GMP + L-Glutamate (R01231, EC 6.3.5.2). Catalysed by GMP synthase (glutamine-hydrolysing): HIBPF_01610.
Step 3: GMP <=> GDP. ATP + GMP <=> ADP + GDP (R00332, EC 2.7.4.8). Catalysed by guanylate kinase: HIBPF_20640.
Step 4: GDP <=> GTP. ATP + GDP <=> ADP + GTP (R00330, EC 2.7.4.6). Catalysed by nucleoside-diphosphate kinase: HIBPF_14360.

Adenine ribonucleotide biosynthesis, IMP => ADP,ATP (module M00049, complete in this genome)
Step 1: IMP => N6-(1,2-Dicarboxyethyl)-AMP. GTP + IMP + L-Aspartate <=> GDP + Orthophosphate + N6-(1,2-Dicarboxyethyl)-AMP (R01135, EC 6.3.4.4). Catalysed by adenylosuccinate synthase: HIBPF_10330.
Step 2: N6-(1,2-Dicarboxyethyl)-AMP => AMP. N6-(1,2-Dicarboxyethyl)-AMP <=> Fumarate + AMP (R01083, EC 4.3.2.2). Catalysed by adenylosuccinate lyase: HIBPF_16410.
Step 3: AMP <=> ADP. ATP + AMP <=> 2 ADP (R00127, EC 2.7.4.3). Catalysed by adenylate kinase: HIBPF_02990.
Step 4: ADP <=> ATP. ATP + NDP <=> ADP + Nucleoside triphosphate (R00331, EC 2.7.4.6). Catalysed by nucleoside-diphosphate kinase: HIBPF_14360.

Deoxyribonucleotide biosynthesis, ADP/GDP/CDP/UDP => dATP/dGTP/dCTP/dUTP (module M00053, complete in this genome)
Step 1: ADP => dADP. dADP + Thioredoxin disulfide + H2O <=> Thioredoxin + ADP (R02017, EC 1.17.4.1). Catalysed by ribonucleoside-diphosphate reductase alpha chain: HIBPF_05820; ribonucleoside-diphosphate reductase beta chain: HIBPF_05810.
Step 2: dADP <=> dATP. ATP + dADP <=> ADP + dATP (R01137, EC 2.7.4.6). Catalysed by nucleoside-diphosphate kinase: HIBPF_14360.
Step 3: New starting compound: GDP => dGDP. dGDP + Thioredoxin disulfide + H2O <=> GDP + Thioredoxin (R02019, EC 1.17.4.1). Catalysed by ribonucleoside-diphosphate reductase alpha chain: HIBPF_05820; ribonucleoside-diphosphate reductase beta chain: HIBPF_05810.
Step 4: dGDP <=> dGTP. ATP + dGDP <=> ADP + dGTP (R01857, EC 2.7.4.6). Catalysed by nucleoside-diphosphate kinase: HIBPF_14360.
Step 5: New starting compound: CDP => dCDP. dCDP + Thioredoxin disulfide + H2O <=> Thioredoxin + CDP (R02024, EC 1.17.4.1). Catalysed by ribonucleoside-diphosphate reductase alpha chain: HIBPF_05820; ribonucleoside-diphosphate reductase beta chain: HIBPF_05810.
Step 6: dCDP => dCTP. ATP + dCDP <=> ADP + dCTP (R02326, EC 2.7.4.6). Catalysed by nucleoside-diphosphate kinase: HIBPF_14360.
Step 7: New starting compound: UDP => dUDP. dUDP + Thioredoxin disulfide + H2O <=> Thioredoxin + UDP (R02018, EC 1.17.4.1). Catalysed by ribonucleoside-diphosphate reductase alpha chain: HIBPF_05820; ribonucleoside-diphosphate reductase beta chain: HIBPF_05810.
Step 8: dUDP => dUTP. ATP + dUDP <=> ADP + dUTP (R02331, EC 2.7.4.6). Catalysed by nucleoside-diphosphate kinase: HIBPF_14360.

De novo purine biosynthesis, PRPP + glutamine => IMP (module M00048, partly present)
Step 1: 5-Phospho-alpha-D-ribose 1-diphosphate + L-Glutamine => 5-Phosphoribosylamine. 5-Phosphoribosylamine + Diphosphate + L-Glutamate <=> L-Glutamine + 5-Phospho-alpha-D-ribose 1-diphosphate + H2O (R01072, EC 2.4.2.14). Catalysed by amidophosphoribosyltransferase: HIBPF_10561.
Step 2: 5-Phosphoribosylamine => 5'-Phosphoribosylglycinamide. ATP + 5-Phosphoribosylamine + Glycine <=> ADP + Orthophosphate + 5'-Phosphoribosylglycinamide (R04144, EC 6.3.4.13). Catalysed by phosphoribosylamine---glycine ligase: HIBPF_14240.
Step 3: 5'-Phosphoribosylglycinamide => 5'-Phosphoribosyl-N-formylglycinamide. Reaction R04325 or R06974. No gene is listed for this step.
Step 4: 5'-Phosphoribosyl-N-formylglycinamide => 2-(Formamido)-N1-(5'-phosphoribosyl)acetamidine. ATP + 5'-Phosphoribosyl-N-formylglycinamide + L-Glutamine + H2O <=> ADP + Orthophosphate + 2-(Formamido)-N1-(5'-phosphoribosyl)acetamidine + L-Glutamate (R04463, EC 6.3.5.3). Catalysed by phosphoribosylformylglycinamidine synthase: HIBPF_15570.
Step 5: 2-(Formamido)-N1-(5'-phosphoribosyl)acetamidine => Aminoimidazole ribotide. Reaction R04208. No gene is listed for this step.
Step 6: Aminoimidazole ribotide => 5-Carboxyamino-1-(5-phospho-D-ribosyl)imidazole. ATP + Aminoimidazole ribotide + HCO3- <=> ADP + Orthophosphate + 5-Carboxyamino-1-(5-phospho-D-ribosyl)imidazole (R07404, EC 6.3.4.18). Catalysed by 5-(carboxyamino)imidazole ribonucleotide synthase: HIBPF_10180.
Step 7: 5-Carboxyamino-1-(5-phospho-D-ribosyl)imidazole <=> 1-(5-Phospho-D-ribosyl)-5-amino-4-imidazolecarboxylate (R07405, EC 5.4.99.18). Catalysed by 5-(carboxyamino)imidazole ribonucleotide mutase: HIBPF_10170.
Step 8: 1-(5-Phospho-D-ribosyl)-5-amino-4-imidazolecarboxylate <=> 1-(5'-Phosphoribosyl)-5-amino-4-(N-succinocarboxamide)-imidazole. ATP + 1-(5-Phospho-D-ribosyl)-5-amino-4-imidazolecarboxylate + L-Aspartate <=> ADP + Orthophosphate + 1-(5'-Phosphoribosyl)-5-amino-4-(N-succinocarboxamide)-imidazole (R04591, EC 6.3.2.6). Catalysed by phosphoribosylaminoimidazole-succinocarboxamide synthase: HIBPF_04640.
Step 9: 1-(5'-Phosphoribosyl)-5-amino-4-(N-succinocarboxamide)-imidazole <=> 1-(5'-Phosphoribosyl)-5-amino-4-imidazolecarboxamide. 1-(5'-Phosphoribosyl)-5-amino-4-(N-succinocarboxamide)-imidazole <=> Fumarate + 1-(5'-Phosphoribosyl)-5-amino-4-imidazolecarboxamide (R04559, EC 4.3.2.2). Catalysed by adenylosuccinate lyase: HIBPF_16410.
Step 10: 1-(5'-Phosphoribosyl)-5-amino-4-imidazolecarboxamide => 1-(5'-Phosphoribosyl)-5-formamido-4-imidazolecarboxamide. 10-Formyltetrahydrofolate + 1-(5'-Phosphoribosyl)-5-amino-4-imidazolecarboxamide <=> Tetrahydrofolate + 1-(5'-Phosphoribosyl)-5-formamido-4-imidazolecarboxamide (R04560, EC 2.1.2.3). Catalysed by phosphoribosylaminoimidazolecarboxamide formyltransferase / IMP cyclohydrolase: HIBPF_14250.
Step 11: 1-(5'-Phosphoribosyl)-5-formamido-4-imidazolecarboxamide <=> IMP. IMP + H2O <=> 1-(5'-Phosphoribosyl)-5-formamido-4-imidazolecarboxamide (R01127, EC 3.5.4.10). Catalysed by phosphoribosylaminoimidazolecarboxamide formyltransferase / IMP cyclohydrolase: HIBPF_14250.

Adenine ribonucleotide degradation, AMP => Urate (module M00958, partly present)
Step 1: AMP => IMP. Reaction R00181. No gene is listed for this step.
Step 2: IMP => Inosine. IMP + H2O <=> Inosine + Orthophosphate (R01126, EC 3.1.3.5). Catalysed by 5'/3'-nucleotidase: HIBPF_16810; 5'-nucleotidase / UDP-sugar diphosphatase: HIBPF_20370.
Step 3: From the substrate of step 1: AMP => Adenosine. AMP + H2O <=> Adenosine + Orthophosphate (R00183, EC 3.1.3.5). Catalysed by 5'/3'-nucleotidase: HIBPF_16810; 5'-nucleotidase / UDP-sugar diphosphatase: HIBPF_20370.
Step 4: Adenosine => Inosine. Adenosine + H2O <=> Inosine + Ammonia (R01560, EC 3.5.4.4). Catalysed by purine-nucleoside/S-methyl-5'-thioadenosine phosphorylase / adenosine deaminase: HIBPF_19970.
Step 5: Inosine <=> Hypoxanthine. Inosine + Orthophosphate <=> Hypoxanthine + alpha-D-Ribose 1-phosphate (R01863, EC 2.4.2.1). Catalysed by purine-nucleoside phosphorylase: HIBPF_18160; purine-nucleoside/S-methyl-5'-thioadenosine phosphorylase / adenosine deaminase: HIBPF_19970.
Step 6: Hypoxanthine => Xanthine. Reaction R01768 or R01769. No gene is listed for this step.
Step 7: Xanthine => Urate. Reaction R02103 or R02107. No gene is listed for this step.

Guanine ribonucleotide degradation, GMP => Urate (module M00959, partly present)
Step 1: GMP => Guanosine. GMP + H2O <=> Guanosine + Orthophosphate (R01227, EC 3.1.3.5). Catalysed by 5'/3'-nucleotidase: HIBPF_16810; 5'-nucleotidase / UDP-sugar diphosphatase: HIBPF_20370.
Step 2: Guanosine <=> Guanine. Guanosine + Orthophosphate <=> Guanine + alpha-D-Ribose 1-phosphate (R02147, EC 2.4.2.1). Catalysed by purine-nucleoside phosphorylase: HIBPF_18160; purine-nucleoside/S-methyl-5'-thioadenosine phosphorylase / adenosine deaminase: HIBPF_19970.
Step 3: Guanine => Xanthine. Reaction R01676. No gene is listed for this step.
Step 4: Xanthine => Urate. Reaction R02103 or R02107. No gene is listed for this step.

Further reactions
- D-Ribose 5-phosphate => 5-Phospho-alpha-D-ribose 1-diphosphate. ATP + D-Ribose 5-phosphate <=> AMP + 5-Phospho-alpha-D-ribose 1-diphosphate (R01049, EC 2.7.6.1). Catalysed by ribose-phosphate pyrophosphokinase: HIBPF_10100.
- 1-(5'-Phosphoribosyl)-5-amino-4-imidazolecarboxamide <=> 5-Amino-4-imidazolecarboxyamide. 1-(5'-Phosphoribosyl)-5-amino-4-imidazolecarboxamide + Diphosphate <=> 5-Amino-4-imidazolecarboxyamide + 5-Phospho-alpha-D-ribose 1-diphosphate (R04378, EC 2.4.2.7). Catalysed by adenine phosphoribosyltransferase: HIBPF_06060.
- Hypoxanthine => IMP. IMP + Diphosphate <=> Hypoxanthine + 5-Phospho-alpha-D-ribose 1-diphosphate (R01132, EC 2.4.2.8). Catalysed by hypoxanthine phosphoribosyltransferase: HIBPF_11210.
- Adenine <=> Deoxyadenosine. Deoxyadenosine + Orthophosphate <=> Adenine + 2-Deoxy-D-ribose 1-phosphate (R02557, EC 2.4.2.1). Catalysed by purine-nucleoside phosphorylase: HIBPF_18160.
- dAMP <=> dADP. ATP + dAMP <=> ADP + dADP (R01547, EC 2.7.4.3). Catalysed by adenylate kinase: HIBPF_02990.
- dAMP <=> Deoxyadenosine. dAMP + H2O <=> Deoxyadenosine + Orthophosphate (R02088, EC 3.1.3.5). Catalysed by 5'/3'-nucleotidase: HIBPF_16810; 5'-nucleotidase / UDP-sugar diphosphatase: HIBPF_20370.
- Deoxyinosine <=> Hypoxanthine. Deoxyinosine + Orthophosphate <=> Hypoxanthine + 2-Deoxy-D-ribose 1-phosphate (R02748, EC 2.4.2.1). Catalysed by purine-nucleoside phosphorylase: HIBPF_18160.
- AMP <=> Adenine. AMP + Diphosphate <=> Adenine + 5-Phospho-alpha-D-ribose 1-diphosphate (R00190, EC 2.4.2.7). Catalysed by adenine phosphoribosyltransferase: HIBPF_06060.
- Adenosine <=> Adenine. Adenosine + Orthophosphate <=> Adenine + alpha-D-Ribose 1-phosphate (R01561, EC 2.4.2.1). Catalysed by purine-nucleoside phosphorylase: HIBPF_18160; purine-nucleoside/S-methyl-5'-thioadenosine phosphorylase / adenosine deaminase: HIBPF_19970.
- Xanthine => Xanthosine 5'-phosphate. Xanthosine 5'-phosphate + Diphosphate <=> Xanthine + 5-Phospho-alpha-D-ribose 1-diphosphate (R02142, EC 2.4.2.22, 2.4.2.8). Catalysed by hypoxanthine phosphoribosyltransferase: HIBPF_11210; xanthine phosphoribosyltransferase: HIBPF_17100.
- Xanthosine 5'-phosphate => Xanthosine. Xanthosine 5'-phosphate + H2O <=> Xanthosine + Orthophosphate (R02719, EC 3.1.3.5). Catalysed by 5'/3'-nucleotidase: HIBPF_16810; 5'-nucleotidase / UDP-sugar diphosphatase: HIBPF_20370.
- Xanthosine <=> Xanthine. Xanthosine + Orthophosphate <=> Xanthine + alpha-D-Ribose 1-phosphate (R02297, EC 2.4.2.1). Catalysed by purine-nucleoside phosphorylase: HIBPF_18160.
- Urea => HCO3- + Ammonia. Urea + 2 H2O <=> HCO3- + 2 Ammonia (R13420, EC 3.5.1.5). Catalysed by urease subunit alpha: ureC (HIBPF_17900); urease subunit beta: ureB (HIBPF_17890); urease subunit gamma: ureA (HIBPF_17880).
- Carbamoyl phosphate => HCO3- + Ammonia. ATP + Ammonia + HCO3- <=> ADP + Carbamoyl phosphate + H2O (R00150, EC 2.7.2.2). Catalysed by carbamate kinase: HIBPF_16160.
- P1,P4-Bis(5'-adenosyl)tetraphosphate => ADP. P1,P4-Bis(5'-adenosyl)tetraphosphate + H2O <=> 2 ADP (R00125, EC 3.6.1.41). Catalysed by bis(5'-nucleosyl)-tetraphosphatase (symmetrical): HIBPF_17760.
- ATP => AMP. ATP + H2O <=> AMP + Diphosphate (R00087, EC 3.6.1.9). Catalysed by nucleoside triphosphate diphosphatase: HIBPF_18690.
- ATP => 3',5'-Cyclic AMP. ATP <=> 3',5'-Cyclic AMP + Diphosphate (R00089, EC 4.6.1.1). Catalysed by adenylate cyclase, class 1: cyaA (HIBPF_16060).
- 3',5'-Cyclic AMP => AMP. 3',5'-Cyclic AMP + H2O <=> AMP (R00191, EC 3.1.4.53). Catalysed by 3',5'-cyclic-AMP phosphodiesterase: HIBPF_19360.
- ATP => dATP. ATP + Formate <=> dATP + CO2 + H2O (R11634, EC 1.1.98.6). Catalysed by ribonucleoside-triphosphate reductase (formate): HIBPF_00740.
- Guanine => GMP. GMP + Diphosphate <=> Guanine + 5-Phospho-alpha-D-ribose 1-diphosphate (R01229, EC 2.4.2.22, 2.4.2.8). Catalysed by hypoxanthine phosphoribosyltransferase: HIBPF_11210; xanthine phosphoribosyltransferase: HIBPF_17100.
- dGTP => dGMP. dGTP + H2O <=> dGMP + Diphosphate (R01855, EC 3.6.1.-). Catalysed by XTP/dITP diphosphohydrolase: orfM (HIBPF_02030).
- dGMP <=> Deoxyguanosine. dGMP + H2O <=> Deoxyguanosine + Orthophosphate (R01968, EC 3.1.3.5). Catalysed by 5'/3'-nucleotidase: HIBPF_16810; 5'-nucleotidase / UDP-sugar diphosphatase: HIBPF_20370.
- dGMP <=> dGDP. ATP + dGMP <=> ADP + dGDP (R02090, EC 2.7.4.8). Catalysed by guanylate kinase: HIBPF_20640.
- N6-Succino-2-amino-2'-deoxyadenylate => dZMP. N6-Succino-2-amino-2'-deoxyadenylate <=> dZMP + Fumarate (R12851, EC 4.3.2.2). Catalysed by adenylosuccinate lyase: HIBPF_16410.
- dZMP => dZDP. dZMP + ATP <=> dZDP + ADP (R12852, EC 2.7.4.8). Catalysed by guanylate kinase: HIBPF_20640.
- dZDP => dZTP. dZDP + ATP <=> dZTP + ADP (R12853, EC 2.7.4.6). Catalysed by nucleoside-diphosphate kinase: HIBPF_14360.
- Deoxyguanosine <=> Guanine. Deoxyguanosine + Orthophosphate <=> Guanine + 2-Deoxy-D-ribose 1-phosphate (R01969, EC 2.4.2.1). Catalysed by purine-nucleoside phosphorylase: HIBPF_18160.
- dGTP => Deoxyguanosine. dGTP + H2O <=> Deoxyguanosine + Triphosphate (R01856, EC 3.1.5.1). Catalysed by dGTPase: HIBPF_06970.
- GTP => GMP. GTP + H2O <=> GMP + Diphosphate (R00426, EC 3.6.1.9). Catalysed by nucleoside triphosphate diphosphatase: HIBPF_18690.
- GTP => Guanosine 3'-diphosphate 5'-triphosphate. ATP + GTP <=> AMP + Guanosine 3'-diphosphate 5'-triphosphate (R00429, EC 2.7.6.5). Catalysed by GTP pyrophosphokinase: HIBPF_02840; GTP diphosphokinase / guanosine-3',5'-bis(diphosphate) 3'-diphosphatase: HIBPF_20620.
- Guanosine 3'-diphosphate 5'-triphosphate <=> Guanosine 3',5'-bis(diphosphate). Guanosine 3'-diphosphate 5'-triphosphate + H2O <=> Guanosine 3',5'-bis(diphosphate) + Orthophosphate (R03409, EC 3.6.1.11, 3.6.1.40). Catalysed by exopolyphosphatase / guanosine-5'-triphosphate,3'-diphosphate pyrophosphatase: HIBPF_16910.
- Guanosine 3',5'-bis(diphosphate) <=> GDP. Guanosine 3',5'-bis(diphosphate) + H2O <=> GDP + Diphosphate (R00336, EC 3.1.7.2). Catalysed by GTP diphosphokinase / guanosine-3',5'-bis(diphosphate) 3'-diphosphatase: HIBPF_20620.
- GTP => 3',5'-Cyclic GMP. GTP <=> 3',5'-Cyclic GMP + Diphosphate (R00434, EC 4.6.1.1). Catalysed by adenylate cyclase, class 1: cyaA.
- GTP => dGTP. GTP + Formate <=> dGTP + CO2 + H2O (R11633, EC 1.1.98.6). Catalysed by ribonucleoside-triphosphate reductase (formate): HIBPF_00740.
- IDP <=> ITP. ATP + IDP <=> ADP + ITP (R00722, EC 2.7.4.6). Catalysed by nucleoside-diphosphate kinase: HIBPF_14360.
- ITP => IMP. ITP + H2O <=> IMP + Diphosphate (R00720, EC 3.6.1.66). Catalysed by XTP/dITP diphosphohydrolase: orfM; nucleoside triphosphate diphosphatase: HIBPF_18690.
- ADP-ribose => D-Ribose 5-phosphate. ADP-ribose + H2O <=> AMP + D-Ribose 5-phosphate (R01054, EC 3.6.1.13, 3.6.1.-). Catalysed by ADP-ribose diphosphatase: HIBPF_19370.
- XTP => Xanthosine 5'-phosphate. XTP + H2O <=> Xanthosine 5'-phosphate + Diphosphate (R02720, EC 3.6.1.66). Catalysed by XTP/dITP diphosphohydrolase: orfM.
- dIDP <=> dITP. ATP + dIDP <=> ADP + dITP (R03530, EC 2.7.4.6). Catalysed by nucleoside-diphosphate kinase: HIBPF_14360.
- dITP => 2'-Deoxyinosine 5'-phosphate. dITP + H2O <=> 2'-Deoxyinosine 5'-phosphate + Diphosphate (R03531, EC 3.6.1.66). Catalysed by XTP/dITP diphosphohydrolase: orfM.
- 2',3'-Cyclic AMP => 3'-AMP. 2',3'-Cyclic AMP + H2O <=> 3'-AMP (R03537, EC 3.1.4.16). Catalysed by 2',3'-cyclic-nucleotide 2'-phosphodiesterase / 3'-nucleotidase: HIBPF_17420.
- 3'-AMP => Adenosine. 3'-AMP + H2O <=> Adenosine + Orthophosphate (R01562, EC 3.1.3.6). Catalysed by 2',3'-cyclic-nucleotide 2'-phosphodiesterase / 3'-nucleotidase: HIBPF_17420; 5'/3'-nucleotidase: HIBPF_16810.
- 2',3'-Cyclic GMP => Guanosine 3'-phosphate. 2',3'-Cyclic GMP + H2O <=> Guanosine 3'-phosphate (R05135, EC 3.1.4.16). Catalysed by 2',3'-cyclic-nucleotide 2'-phosphodiesterase / 3'-nucleotidase: HIBPF_17420.
- Guanosine 3'-phosphate => Guanosine. Guanosine 3'-phosphate + H2O <=> Guanosine + Orthophosphate (R02148, EC 3.1.3.6). Catalysed by 2',3'-cyclic-nucleotide 2'-phosphodiesterase / 3'-nucleotidase: HIBPF_17420; 5'/3'-nucleotidase: HIBPF_16810.

Modules complete in this genome
- Adenine ribonucleotide biosynthesis, IMP => ADP,ATP (M00049)
- Guanine ribonucleotide biosynthesis, IMP => GDP,GTP (M00050)
- Deoxyribonucleotide biosynthesis, ADP/GDP/CDP/UDP => dATP/dGTP/dCTP/dUTP (M00053)
- PRPP biosynthesis, ribose-5P => PRPP (M00005)
